L-isoleucine degradation I in Pseudomonas putida KT2440
Subsystem of RA10 (SystemsBioinformatics/pub-data), a genome-scale metabolic model of Pseudomonas putida KT2440. It holds 3 reactions and 4 genes.

1. tiglyl-CoA hydrase;2-methyl-3-hydroxybutyryl-CoA hydro-lyase (TIGLYLCOA-HYDROXY-RXN), EC 4.2.1.17
   (2S,3S)-3-hydroxy-2-methylbutanoyl-CoA <-> (E)-2-methylcrotonoyl-CoA + H2O  (system)
   Genes: PP_2217

2. 3-methyl-2-oxopentanoate dehydrogenase;2-keto-3-methyl-valerate dehydrogenase (2KETO-3METHYLVALERATE-RXN)
   (S)-3-methyl-2-oxopentanoate + CoA + NAD+ <-> 2-methylbutanoyl-CoA + CO2 + NADH  (system)
   Genes: PP_4187 or PP_4404

3. 3-hydroxy-2-methylbutyryl-CoA dehydrogenase;2-methylacetoacetyl-coenzyme A reductase (1.1.1.178-RXN), EC 1.1.1.178
   (2S,3S)-3-hydroxy-2-methylbutanoyl-CoA + NAD+ <-> 2-methylacetoacetyl-CoA + NADH + H+  (system)
   Genes: PP_2214